Lipoic acid metabolism in Amoebophilus asiaticus (strain 5a2)
Subsystem of Path2Models BMID000000141214, a genome-scale metabolic model of Amoebophilus asiaticus (strain 5a2). It holds 2 reactions and 1 gene.
The model assigns no subsystems; reactions are grouped by the KEGG pathway of their KEGG reaction, so a group may be only a fragment of its pathway. Arrows are two-way because the pipeline did not curate directions.

reaction | equation | compartment | EC | gene rule | PMID
R07771 | AMP + a [lipoyl-carrier protein] N6-lipoyl-L-lysine ⇌ lipoyl-AMP(1-) + apoprotein | intracellular | 2.7.7.63 | Aasi_1171 | -
ATP:lipoate adenylyltransferase | H(+) + lipoate + ATP ⇌ diphosphate(3-) + lipoyl-AMP(1-) | intracellular | 2.7.7.63 | Aasi_1171 | -